Drug metabolism - cytochrome P450 in Gardnerella pickettii JCP8017A
Subsystem of 1261062.4 (emmamglass/Gardnerella_Pangenome), a genome-scale metabolic model of Gardnerella pickettii JCP8017A. It holds 4 reactions and 2 genes.
The model file names no subsystems; reactions are grouped by the subsystem or pathway that their identifiers have in BiGG, VMH, KEGG or MetaCyc, so a group may be only a fragment of its pathway.
Identifiers like abs:AZOBR_p1130155 are KEGG genes, often of other species, which seem to stand in for this genome's matching genes.

- Aldophosphamide + GSH <=> 4-Glutathionyl cyclophosphamide + H2O in the cytosol. 4-Glutathionyl Cyclophosphamide Hydrolase (EC 2.5.1.18), encoded by abs:AZOBR_p1130155.
- 2-Phenyl-1,3-propanediol monocarbamate + NAD <=> 3-Carbamoyl-2-phenylpropionaldehyde + NADH + H+ in the cytosol. 2-phenyl-1,3-propanediol monocarbamate:NAD+ oxidoreductase (EC 1.1.1.1), encoded by gvg:HMPREF0421_20841.
- 4-Hydroxy-5-phenyltetrahydro-1,3-oxazin-2-one + NAD => 5-Phenyl-1,3-oxazinane-2,4-dione + NADH + H+ in the cytosol. 4-hydroxy-5-phenyltetrahydro-1,3-oxazin-2-one:NAD+ oxidoreductase (EC 1.1.1.1), encoded by gvg:HMPREF0421_20841.
- NADH + H+ + Aldophosphamide <=> Alcophosphamide + NAD in the cytosol. alcophosphamide:NAD+ oxidoreductase (EC 1.1.1.1), encoded by gvg:HMPREF0421_20841.

Genes: abs:AZOBR_p1130155, gvg:HMPREF0421_20841